One subsystem of KBase model GCF_000020545.1, a genome-scale metabolic model of Chlorobium phaeobacteroides BS1: 7 reactions and 15 genes.
The model file names no subsystems; reactions are grouped by the subsystem or pathway that their identifiers have in BiGG, VMH, KEGG or MetaCyc, so a group may be only a fragment of its pathway.

1. Cadmium-translocating P-type ATPase, EC 3.6.3.3, 3.6.3.46, 3.A.3.-.-
   H2O [cytosol] + ATP [cytosol] + Cd2+ [cytosol] → ADP [cytosol] + Phosphate [cytosol] + H+ [cytosol] + Cd2+ [extracellular space]
   Genes: CPHAMN1_RS07810 and CPHAMN1_RS10315

2. iron (II) transport via ABC system
   H2O [cytosol] + ATP [cytosol] + Fe2+ [extracellular space] → ADP [cytosol] + Phosphate [cytosol] + H+ [cytosol] + Fe2+ [cytosol]
   Genes: CPHAMN1_RS12180 and CPHAMN1_RS03120

3. phosphate-transporting ATPase, EC 3.6.3.27, 3.A.1.7.-, 7.3.2.1
   H2O [cytosol] + ATP [cytosol] + Phosphate [extracellular space] ⇌ ADP [cytosol] + 2 Phosphate [cytosol] + H+ [cytosol]
   Genes: CPHAMN1_RS06135 and CPHAMN1_RS06105 and CPHAMN1_RS06110 and CPHAMN1_RS06125 and CPHAMN1_RS06130 and CPHAMN1_RS06115 and CPHAMN1_RS06100 and CPHAMN1_RS06120

4. zinc transport via ABC system, EC 3.A.1.15.-, 7.2.2.s
   H2O [cytosol] + ATP [cytosol] + Zn2+ [extracellular space] → ADP [cytosol] + Phosphate [cytosol] + Zn2+ [cytosol] + H+ [cytosol]
   Genes: CPHAMN1_RS01015 and CPHAMN1_RS01010 and CPHAMN1_RS01005

5. ATP phosphohydrolase (ferric-ion-transporting), EC 3.6.3.30, 7.2.2.e
   H2O [cytosol] + ATP [cytosol] + fe3 [extracellular space] → ADP [cytosol] + Phosphate [cytosol] + H+ [cytosol] + fe3 [cytosol]

6. Mercury (Hg+2) ABC transporter
   H2O [cytosol] + ATP [cytosol] + Hg2+ [cytosol] → ADP [cytosol] + Phosphate [cytosol] + H+ [cytosol] + Hg2+ [extracellular space]
   Genes: CPHAMN1_RS10315 and CPHAMN1_RS07810

7. Hydrogen sulfide oxidation
   Sulfate + H+ → 2 O2 + H2S  (cytosol)

Subsystem: Inorganic Ion Transport and Metabolism